A KEGG organism pathway
Organism: Acetobacter pasteurianus IFO 3283-01 (Prokaryotes > Bacteria > Alphaproteobacteria > Acetobacter)
The steps and any description are KEGG's general ones. This genome's genes are matched to them by orthology.

[Genes]
* APA01_04270: beta-N-acetylhexosaminidase [K12373; EC 3.2.1.52]

This pathway is Other glycan degradation - Acetobacter pasteurianus IFO 3283-01.
KEGG pathway apt00511
Class: Metabolism > Glycan biosynthesis and metabolism
